# Cardiolipin Biosynthesis CL(i-12:0/i-17:0/i-21:0/i-16:0) (SMP0052957, PW053865)

Organism: Homo sapiens
Category: Disease

## Summary
Cardiolipin (CL) is an important component of the inner mitochondrial membrane where it constitutes about 20% of the total lipid composition. It is essential for the optimal function of numerous enzymes that are involved in mitochondrial energy metabolism. (Wikipedia) Cardiolipin biosynthesis occurs mainly in the mitochondria, but there also exists an alternative synthesis route for CDP-diacylglycerol that takes place in the endoplasmic reticulum. This second route may supplement this pathway. All membrane-localized enzymes are coloured dark green in the image. First, dihydroxyacetone phosphate (or glycerone phosphate) from glycolysis is used by the cytosolic enzyme glycerol-3-phosphate dehydrogenase [NAD(+)] to synthesize sn-glycerol 3-phosphate. Second, the mitochondrial outer membrane enzyme glycerol-3-phosphate acyltransferase esterifies an acyl-group to the sn-1 position of sn-glycerol 3-phosphate to form 1-acyl-sn-glycerol 3-phosphate (lysophosphatidic acid or LPA). Third, the enzyme 1-acyl-sn-glycerol-3-phosphate acyltransferase converts LPA into phosphatidic acid (PA or 1,2-diacyl-sn-glycerol 3-phosphate) by esterifying an acyl-group to the sn-2 position of the glycerol backbone. PA is then transferred to the inner mitochondrial membrane to continue cardiolipin synthesis. Fourth, magnesium-dependent phosphatidate cytidylyltransferase catalyzes the conversion of PA into CDP-diacylglycerol. Fifth, CDP-diacylglycerol--glycerol-3-phosphate 3-phosphatidyltransferase synthesizes phosphatidylglycerophosphate (PGP). Sixth, phosphatidylglycerophosphatase and protein-tyrosine phosphatase dephosphorylates PGP to form phosphatidylglycerol (PG). Last, cardiolipin synthase catalyzes the synthesis of cardiolipin by transferring a phosphatidyl group from a second CDP-diacylglycerol to PG. It requires a divalent metal cation cofactor. Newly synthesized cardiolipins undergo remodeling, a process carried out by the enzyme tafazzin. A mutated tafazzin gene disrupts this post-synthetic remodeling and causes Barth syndrome (BTHS), an X-linked human disease (PMID: 16973164). BTHS patients seem to lack acyl specificity and consequently, many potential cardiolipin species can exist (PMID: 16226238).

## Reactions and transport
1. NADH + Dihydroxyacetone phosphate + Hydrogen Ion => NAD + Glycerol 3-phosphate; enzyme: Glycerol-3-phosphate dehydrogenase [NAD(+)], cytoplasmic (GPD1)
2. Isododecanoyl-CoA + Glycerol 3-phosphate => Coenzyme A + LPA(i-12:0/0:0); enzyme: Glycerol-3-phosphate acyltransferase 1, mitochondrial (GPAM)
3. LPA(i-12:0/0:0) + Isoheptadecanoyl-CoA => Coenzyme A + PA(i-12:0/i-17:0); enzyme: 1-acyl-sn-glycerol-3-phosphate acyltransferase epsilon (AGPAT5)
4. Cytidine triphosphate + PA(i-12:0/i-17:0) => CDP-DG(i-12:0/i-17:0) + Pyrophosphate; enzyme: Phosphatidate cytidylyltransferase 2 (CDS2); EC 2.7.7.41
5. CDP-DG(i-12:0/i-17:0) + Glycerol 3-phosphate => Cytidine monophosphate + PGP(i-12:0/i-17:0); enzyme: CDP-diacylglycerol--glycerol-3-phosphate 3-phosphatidyltransferase, mitochondrial (PGS1); EC 2.7.8.5
6. PGP(i-12:0/i-17:0) + Water => PG(i-12:0/i-17:0) + Phosphate; enzyme: Phosphatidylglycerophosphatase and protein-tyrosine phosphatase 1 (PTPMT1)
7. CDP-DG(i-21:0/i-16:0) + PG(i-12:0/i-17:0) => Cytidine monophosphate + CL(i-12:0/i-17:0/i-21:0/i-16:0); enzyme: Cardiolipin synthase (CRLS1)

## Linked pathways
Glycolysis via Dihydroxyacetone phosphate

## Proteins
Phosphatidate cytidylyltransferase 2 (CDS2, O95674); Cardiolipin synthase (CRLS1, Q9UJA2); CDP-diacylglycerol--glycerol-3-phosphate 3-phosphatidyltransferase, mitochondrial (PGS1, Q32NB8); Glycerol-3-phosphate acyltransferase 1, mitochondrial (GPAM, Q9HCL2); Glycerol-3-phosphate dehydrogenase [NAD(+)], cytoplasmic (GPD1, P21695); Phosphatidylglycerophosphatase and protein-tyrosine phosphatase 1 (PTPMT1, Q8WUK0); 1-acyl-sn-glycerol-3-phosphate acyltransferase epsilon (AGPAT5, Q9NUQ2)

## Metabolites
CDP-DG(i-12:0/i-17:0); CDP-DG(i-21:0/i-16:0); CL(i-12:0/i-17:0/i-21:0/i-16:0); Coenzyme A; Cytidine monophosphate; Cytidine triphosphate; Dihydroxyacetone phosphate; Glycerol 3-phosphate; Hydrogen Ion; Isododecanoyl-CoA; Isoheptadecanoyl-CoA; LPA(i-12:0/0:0); NAD; NADH; PA(i-12:0/i-17:0); PG(i-12:0/i-17:0); PGP(i-12:0/i-17:0); Phosphate; Pyrophosphate; Water

## References
PMID 16678169, PMID 21173190, PMID 22409430, PMID 18238778, PMID 16460752, PMID 24549054, PMID 7772607, PMID 14702039, PMID 17974005